One subsystem of Coproplasma_avistercoris_corn_gapFilled_adapted (ParkinsonLab/Chicken_microbiome), a genome-scale metabolic model of an organism or community that the file does not name: 10 reactions and 3 genes.

reaction | equation | compartment | EC | gene rule | PMID
ATP:pyruvate 2-O-phosphotransferase | H+ + ADP + Phosphoenolpyruvate -> Pyruvate + ATP | cytosol | 2.7.1.40 | k141_741_13626_15041 | -
GTP:pyruvate 2-O-phosphotransferase | H+ + Phosphoenolpyruvate + GDP -> Pyruvate + GTP | cytosol | 2.7.1.40 | k141_741_13626_15041 | -
CTP:pyruvate 2-O-phosphotransferase | H+ + Phosphoenolpyruvate + CDP -> Pyruvate + CTP | cytosol | 2.7.1.40 | k141_741_13626_15041 | -
UTP:pyruvate 2-O-phosphotransferase | H+ + UDP + Phosphoenolpyruvate -> Pyruvate + UTP | cytosol | 2.7.1.40 | k141_741_13626_15041 | -
ITP:pyruvate 2-O-phosphotransferase | H+ + Phosphoenolpyruvate + IDP -> Pyruvate + ITP | cytosol | 2.7.1.40 | k141_741_13626_15041 | -
dATP:pyruvate 2-O-phosphotransferase | H+ + Phosphoenolpyruvate + dADP -> Pyruvate + dATP | cytosol | 2.7.1.40 | k141_741_13626_15041 | -
2-Phospho-D-glycerate 2,3-phosphomutase | 2-Phospho-D-glycerate <-> 3-Phosphoglycerate | cytosol | 5.4.2.12 | k141_735_15789_17336 | -
D-gluconate hydro-lyase (2-dehydro-3-deoxy-D-gluconate-forming) | GLCN -> H2O + 2-keto-3-deoxygluconate | cytosol | 4.2.1.140, 4.2.1.39 | k141_243_1607_3250 | -
dGTP:pyruvate 2-O-phosphotransferase | H+ + Phosphoenolpyruvate + dGDP -> Pyruvate + dGTP | cytosol | 2.7.1.40 | k141_741_13626_15041 | -
NTP:pyruvate O2-phosphotransferase | H+ + Phosphoenolpyruvate + NDP -> Pyruvate + NTP | cytosol | 2.7.1.40 | k141_741_13626_15041 | -

Subsystem: Entner-Doudoroff pathway III (semi-phosphorylative)